Pathway: Teichoic acid biosynthesis - Listeria monocytogenes NE dc2014
KEGG pathway lmok00552
Organism: Listeria monocytogenes NE dc2014 (Prokaryotes > Bacteria > Bacilli > Listeria)
The steps and any description are KEGG's general ones. This genome's genes are matched to them by orthology.
Class: Metabolism > Glycan biosynthesis and metabolism

Teichoic acids (TAs) are a class of cell surface glycopolymers found in the cell wall of Gram-positive bacteria. They are anionic polymers consisting of glycerol phosphate (GroP) or ribitol phosphate (RboP) repeat units linked by phosphodiester bonds. There are two types of teichoic acids: wall teichoic acid (WTA), which is attached to peptidoglycan by a disaccharide linkage unit, and lipoteichoic acid (LTA), which is attached to the plasma membrane by the Glc-DAG anchor. The repat units of both WTA and LTA may further be modified by glycosyl residues and/or D-alanine esters, generating structural variations.

Reactions:
- D-Alanine + (DAG)1 (Glc)2 (GlcNAc)1 (Gro)2 (*)1 (P)2 => (Ala)1 (DAG)1 (Glc)2 (GlcNAc)1 (Gro)2 (*)1 (P)2. ATP + D-Alanine + G13185 <=> AMP + Diphosphate + G13186 (R12812, EC 6.1.1.13). Catalysed by D-alanine--poly(phosphoribitol) ligase subunit 1: CQ02_05085; membrane protein involved in D-alanine export: CQ02_05080; D-alanine transfer protein: CQ02_05070; D-alanine--poly(phosphoribitol) ligase subunit 2: CQ02_05075.
- Und-P-Gal + Polyglycerolphosphate lipoteichoic acid => (DAG)1 (Gal)2 (Glc)1 (Gro)2 (*)1 (P)2. n Und-P-Gal + Polyglycerolphosphate lipoteichoic acid <=> n di-trans,poly-cis-Undecaprenyl phosphate + G13192 (R12815). Catalysed by lipoteichoic acid galactosyltransferase: CQ02_03360.
- D-Alanine + (DAG)1 (Gal)2 (Glc)1 (Gro)2 (*)1 (P)2 => (Ala)1 (DAG)1 (Gal)2 (Glc)1 (Gro)2 (*)1 (P)2. ATP + D-Alanine + G13192 <=> AMP + Diphosphate + G13193 (R12904, EC 6.1.1.13). Catalysed by D-alanine--poly(phosphoribitol) ligase subunit 1: CQ02_05085; membrane protein involved in D-alanine export: CQ02_05080; D-alanine transfer protein: CQ02_05070; D-alanine--poly(phosphoribitol) ligase subunit 2: CQ02_05075.
- UDP-N-acetyl-D-glucosamine + di-trans,poly-cis-Undecaprenyl phosphate => N-Acetyl-alpha-D-glucosaminyl-diphospho-ditrans,octacis-undecaprenol. UDP-N-acetyl-D-glucosamine + di-trans,poly-cis-Undecaprenyl phosphate <=> N-Acetyl-alpha-D-glucosaminyl-diphospho-ditrans,octacis-undecaprenol + UMP (R12859, EC 2.7.8.33). Catalysed by UDP-GlcNAc:undecaprenyl-phosphate/decaprenyl-phosphate GlcNAc-1-phosphate transferase: CQ02_05010, CQ02_12785.
- N-Acetyl-alpha-D-glucosaminyl-diphospho-ditrans,octacis-undecaprenol + UDP-N-acetyl-D-mannosamine => N-Acetyl-beta-D-mannosaminyl-(1->4)-N-acetyl-alpha-D-glucosaminyl-diphospho-ditrans,octacis-undecaprenol. UDP-N-acetyl-D-mannosamine + N-Acetyl-alpha-D-glucosaminyl-diphospho-ditrans,octacis-undecaprenol <=> N-Acetyl-beta-D-mannosaminyl-(1->4)-N-acetyl-alpha-D-glucosaminyl-diphospho-ditrans,octacis-undecaprenol + UDP (R06129, EC 2.4.1.187). Catalysed by N-acetylglucosaminyldiphosphoundecaprenol N-acetyl-beta-D-mannosaminyltransferase: CQ02_12795.
- N-Acetyl-beta-D-mannosaminyl-(1->4)-N-acetyl-alpha-D-glucosaminyl-diphospho-ditrans,octacis-undecaprenol + CDP-glycerol => 4-O-[(2R)-1-Glycerophospho]-N-acetyl-beta-D-mannosaminyl-(1->4)-N-acetyl-alpha-D-glucosaminyl-diphospho-ditrans,octacis-undecaprenol. CDP-glycerol + N-Acetyl-beta-D-mannosaminyl-(1->4)-N-acetyl-alpha-D-glucosaminyl-diphospho-ditrans,octacis-undecaprenol <=> CMP + 4-O-[(2R)-1-Glycerophospho]-N-acetyl-beta-D-mannosaminyl-(1->4)-N-acetyl-alpha-D-glucosaminyl-diphospho-ditrans,octacis-undecaprenol (R12860, EC 2.7.8.44). Catalysed by teichoic acid glycerol-phosphate primase: CQ02_05650.
- CDP-glycerol + 4-O-[(2R)-1-Glycerophospho]-N-acetyl-beta-D-mannosaminyl-(1->4)-N-acetyl-alpha-D-glucosaminyl-diphospho-ditrans,octacis-undecaprenol => PolyGroP-WTA. n CDP-glycerol + 4-O-[(2R)-1-Glycerophospho]-N-acetyl-beta-D-mannosaminyl-(1->4)-N-acetyl-alpha-D-glucosaminyl-diphospho-ditrans,octacis-undecaprenol <=> n CMP + PolyGroP-WTA (R12861, EC 2.7.8.12). Catalysed by CDP-glycerol glycerophosphotransferase: CQ02_05645.
- D-Alanine + alpha-Glycosylated WTA => (Ala)1 (Glc)1 (GlcNAc)1 (Gro)2 (ManNAc)1 (*)1 (P)2 (PP-Und)1. ATP + D-Alanine + alpha-Glycosylated WTA <=> AMP + Diphosphate + G13180 (R12863, EC 6.1.1.13). Catalysed by D-alanine--poly(phosphoribitol) ligase subunit 1: CQ02_05085; membrane protein involved in D-alanine export: CQ02_05080; D-alanine transfer protein: CQ02_05070; D-alanine--poly(phosphoribitol) ligase subunit 2: CQ02_05075.
- CDP-ribitol + Und-PP-GlcNAc-ManNAc-GroP-RboP => PolyRboP-WTA. n CDP-ribitol + Und-PP-GlcNAc-ManNAc-GroP-RboP <=> n CMP + PolyRboP-WTA (R12865, EC 2.7.8.47). Catalysed by CDP-ribitol ribitolphosphotransferase / teichoic acid ribitol-phosphate polymerase: CQ02_05615.
- D-Alanine + beta-Glycosylated WTA => (Ala)1 (Glc)1 (GlcNAc)1 (Gro)1 (ManNAc)1 (Rib-ol)2 (*)1 (P)3 (PP-Und)1. ATP + D-Alanine + beta-Glycosylated WTA <=> AMP + Diphosphate + G13171 (R12867, EC 6.1.1.13). Catalysed by D-alanine--poly(phosphoribitol) ligase subunit 1: CQ02_05085; membrane protein involved in D-alanine export: CQ02_05080; D-alanine transfer protein: CQ02_05070; D-alanine--poly(phosphoribitol) ligase subunit 2: CQ02_05075.
- (GlcNAc)1 (Gro)2 (ManNAc)1 (P)2 (PP-Und)1 + CDP-ribitol => (GlcNAc)1 (Gro)2 (ManNAc)1 (Rib-ol)1 (*)1 (P)3 (PP-Und)1. n CDP-ribitol + G13172 <=> n CMP + G13173 (R12869, EC 2.7.8.14). Catalysed by CDP-ribitol ribitolphosphotransferase / teichoic acid ribitol-phosphate polymerase: CQ02_05615.
- D-Alanine + alpha-O-GlcNAcylated WTA => (Ala)1 (GlcNAc)2 (Gro)2 (ManNAc)1 (Rib-ol)1 (*)1 (P)3 (PP-Und)1. ATP + D-Alanine + alpha-O-GlcNAcylated WTA <=> AMP + Diphosphate + G13175 (R12871, EC 6.1.1.13). Catalysed by D-alanine--poly(phosphoribitol) ligase subunit 1: CQ02_05085; membrane protein involved in D-alanine export: CQ02_05080; D-alanine transfer protein: CQ02_05070; D-alanine--poly(phosphoribitol) ligase subunit 2: CQ02_05075.
- D-Alanine + beta-O-GlcNAcylated WTA => (Ala)1 (GlcNAc)2 (Gro)2 (ManNAc)1 (Rib-ol)1 (*)1 (P)3 (PP-Und)1. ATP + D-Alanine + beta-O-GlcNAcylated WTA <=> AMP + Diphosphate + G13177 (R12873, EC 6.1.1.13). Catalysed by D-alanine--poly(phosphoribitol) ligase subunit 1: CQ02_05085; membrane protein involved in D-alanine export: CQ02_05080; D-alanine transfer protein: CQ02_05070; D-alanine--poly(phosphoribitol) ligase subunit 2: CQ02_05075.
- D-Alanine + (GlcNAc)2 (Gro)2 (ManNAc)1 (Rib-ol)1 (*)1 (P)3 (PP-Und)1 => (Ala)1 (GlcNAc)2 (Gro)2 (ManNAc)1 (Rib-ol)1 (*)1 (P)3 (PP-Und)1. ATP + D-Alanine + G13178 <=> AMP + Diphosphate + G13179 (R12875, EC 6.1.1.13). Catalysed by D-alanine--poly(phosphoribitol) ligase subunit 1: CQ02_05085; membrane protein involved in D-alanine export: CQ02_05080; D-alanine transfer protein: CQ02_05070; D-alanine--poly(phosphoribitol) ligase subunit 2: CQ02_05075.
- Phosphatidylglycerol + Glc2-DAG => GroP-Glc2DAG. Phosphatidylglycerol + Glc2-DAG <=> 1,2-Diacyl-sn-glycerol + GroP-Glc2DAG (R12900, EC 2.7.8.20). Catalysed by lipoteichoic acid synthase: CQ02_04850.
- Phosphatidylglycerol + GroP-Glc2DAG => Polyglycerolphosphate lipoteichoic acid. n Phosphatidylglycerol + GroP-Glc2DAG <=> n 1,2-Diacyl-sn-glycerol + Polyglycerolphosphate lipoteichoic acid (R12901). Catalysed by lipoteichoic acid synthase: CQ02_04850.
- UDP-D-glucose + 1,2-Diacyl-sn-glycerol => alpha-Glc-DAG. UDP-D-glucose + 1,2-Diacyl-sn-glycerol <=> UDP + alpha-Glc-DAG (R12902, EC 2.4.1.337). Catalysed by 1,2-diacylglycerol 3-alpha-glucosyltransferase: CQ02_12965.
- UDP-D-galactose + alpha-Glc-DAG => GalGlc-DAG. UDP-D-galactose + alpha-Glc-DAG <=> UDP + GalGlc-DAG (R12903, EC 2.4.1.-). Catalysed by 1,2-diacylglycerol-3-alpha-glucose alpha-1,2-galactosyltransferase: CQ02_12960.
- Phosphatidylglycerol + GalGlc-DAG => GroP-Gal-Glc-DAG. Phosphatidylglycerol + GalGlc-DAG <=> 1,2-Diacyl-sn-glycerol + GroP-Gal-Glc-DAG (R12810). Catalysed by lipoteichoic acid primase: CQ02_03460.
- Phosphatidylglycerol + GroP-Gal-Glc-DAG => Polyglycerolphosphate lipoteichoic acid. n Phosphatidylglycerol + GroP-Gal-Glc-DAG <=> n 1,2-Diacyl-sn-glycerol + Polyglycerolphosphate lipoteichoic acid (R12813). Catalysed by lipoteichoic acid synthase: CQ02_04850.

Other genes on the map:
- CQ02_02490: polyisoprenyl-teichoic acid--peptidoglycan teichoic acid transferase [K01005; EC 2.7.8.-]
- CQ02_05355: polyisoprenyl-teichoic acid--peptidoglycan teichoic acid transferase [K01005; EC 2.7.8.-]
- CQ02_12780: polyisoprenyl-teichoic acid--peptidoglycan teichoic acid transferase [K01005; EC 2.7.8.-]

Compounds on the reference map, across all species:
UDP-N-acetyl-alpha-D-glucosamine; Choline; D-Alanine; CDP-choline; Phosphatidylglycerol; CDP-glycerol; Choline phosphate; 1,2-Diacyl-sn-glycerol; CDP-ribitol; di-trans,poly-cis-Undecaprenyl diphosphate; UDP-2-acetamido-4-dehydro-2,6-dideoxyglucose; di-trans,poly-cis-Undecaprenyl phosphate; N-Acetyl-beta-D-mannosaminyl-(1->4)-N-acetyl-alpha-D-glucosaminyl-diphospho-ditrans,octacis-undecaprenol; UDP-D-glucose; UDP-D-galactose; UDP-N-acetyl-D-glucosamine; UDP-N-acetyl-D-galactosamine; UDP-N-acetyl-D-mannosamine; beta-GlcNAc-P-undecaprenol; N-Acetyl-alpha-D-glucosaminyl-diphospho-ditrans,octacis-undecaprenol; 4-O-[(2R)-1-Glycerophospho]-N-acetyl-beta-D-mannosaminyl-(1->4)-N-acetyl-alpha-D-glucosaminyl-diphospho-ditrans,octacis-undecaprenol; PolyGroP-WTA; alpha-Glycosylated WTA; Und-PP-GlcNAc-ManNAc-GroP-RboP; PolyRboP-WTA; beta-Glycosylated WTA; (Ala)1 (Glc)1 (GlcNAc)1 (Gro)1 (ManNAc)1 (Rib-ol)2 (*)1 (P)3 (PP-Und)1; (GlcNAc)1 (Gro)2 (ManNAc)1 (P)2 (PP-Und)1; (GlcNAc)1 (Gro)2 (ManNAc)1 (Rib-ol)1 (*)1 (P)3 (PP-Und)1; alpha-O-GlcNAcylated WTA; (Ala)1 (GlcNAc)2 (Gro)2 (ManNAc)1 (Rib-ol)1 (*)1 (P)3 (PP-Und)1; beta-O-GlcNAcylated WTA; (Ala)1 (GlcNAc)2 (Gro)2 (ManNAc)1 (Rib-ol)1 (*)1 (P)3 (PP-Und)1; (GlcNAc)2 (Gro)2 (ManNAc)1 (Rib-ol)1 (*)1 (P)3 (PP-Und)1; (Ala)1 (GlcNAc)2 (Gro)2 (ManNAc)1 (Rib-ol)1 (*)1 (P)3 (PP-Und)1; (Ala)1 (Glc)1 (GlcNAc)1 (Gro)2 (ManNAc)1 (*)1 (P)2 (PP-Und)1; beta-Glc-DAG; Glc2-DAG; GroP-Glc2DAG; Polyglycerolphosphate lipoteichoic acid; (DAG)1 (Glc)2 (GlcNAc)1 (Gro)2 (*)1 (P)2; (Ala)1 (DAG)1 (Glc)2 (GlcNAc)1 (Gro)2 (*)1 (P)2; alpha-Glc-DAG; GalGlc-DAG; GroP-Gal-Glc-DAG; Polyglycerolphosphate lipoteichoic acid; Und-P-Gal; (DAG)1 (Gal)2 (Glc)1 (Gro)2 (*)1 (P)2; (Ala)1 (DAG)1 (Gal)2 (Glc)1 (Gro)2 (*)1 (P)2; UDP-AATGal; (FucNAc4N)1 (PP-Und)1; (FucNAc4N)1 (Glc)1 (PP-Und)1; (FucNAc4N)1 (Glc)1 (Rib-ol)1 (P)1 (PP-Und)1; (FucNAc4N)1 (GalNAc)1 (Glc)1 (Rib-ol)1 (P)1 (PP-Und)1; (FucNAc4N)1 (GalNAc)2 (Glc)1 (Rib-ol)1 (P)1 (PP-Und)1; (Cho)1 (FucNAc4N)1 (GalNAc)2 (Glc)1 (Rib-ol)1 (P)2 (PP-Und)1; (Cho)2 (FucNAc4N)1 (GalNAc)2 (Glc)1 (Rib-ol)1 (P)3 (PP-Und)1; (Cho)4 (FucNAc4N)2 (GalNAc)4 (Glc)2 (Rib-ol)2 (*)1 (P)6 (PP-Und)1; (Cho)4 (DAG)1 (FucNAc4N)2 (GalNAc)4 (Glc)3 (Rib-ol)2 (*)1 (P)6

Related pathways:
- Glycerolipid metabolism; Terpenoid backbone biosynthesis
